KBase model GCF_000294775.2: Porphyrin and chlorophyll metabolism
Organism: Cytobacillus oceanisediminis 2691
37 reactions and 32 genes.
The model file names no subsystems; reactions are grouped by the subsystem or pathway that their identifiers have in BiGG, VMH, KEGG or MetaCyc, so a group may be only a fragment of its pathway.

1. Uroporphyrinogen I carboxy-lyase (rxn03384_c0), EC 4.1.1.37
   4 H+ + UroporphyrinogenI <-> 4 CO2 + CoproporphyrinogenI  (cytosol)
   Genes: A361_RS07045
   KEGG R04972

2. S-Adenosyl-L-methionine:precorrin-4 C20-methyltransferase (rxn02775_c0), EC 2.1.1.130
   S-Adenosyl-L-methionine + Precorrin 2 <-> S-Adenosyl-homocysteine + H+ + Precorrin 3A  (cytosol)
   Genes: A361_RS15125
   KEGG R03948

3. cobalt-precorrin-4 methyltransferase (rxn04048_c0), EC 2.1.1.133
   S-Adenosyl-L-methionine + Cobalt-precorrin 4 <-> S-Adenosyl-homocysteine + H+ + Cobalt-precorrin 5  (cytosol)
   Genes: A361_RS15120
   KEGG R05810

4. S-adenosyl-L-methionine:precorrin-4 C11 methyltransferase (rxn03514_c0), EC 2.1.1.133
   S-Adenosyl-L-methionine + Precorrin 4 <-> S-Adenosyl-homocysteine + H+ + Precorrin 5  (cytosol)
   Genes: A361_RS15120
   KEGG R05181

5. S-Adenosyl-L-methionine:precorrin-3B C17-methyltransferase (rxn03513_c0), EC 2.1.1.131
   S-Adenosyl-L-methionine + Precorrin 3B <-> S-Adenosyl-homocysteine + 2 H+ + Precorrin 4  (cytosol)
   Genes: A361_RS15150 and A361_RS03605
   KEGG R05180

6. precorrin-3B C17-methyltransferase (rxn04047_c0), EC 2.1.1.131
   S-Adenosyl-L-methionine + Cobalt-precorrin 3 <-> S-Adenosyl-homocysteine + Cobalt-precorrin 4  (cytosol)
   Genes: A361_RS15150 and A361_RS03605
   KEGG R05809

7. ATP:cob(I)yrinic acid-a,c-diamide Cobeta-adenosyltransferase (rxn03535_c0), EC 2.5.1.17
   ATP + H+ + Cob(I)yrinate diamide <-> Triphosphate + Adenosyl cobyrinate diamide  (cytosol)
   Genes: A361_RS15090
   KEGG R05220

8. ATP:cobinamide Cobeta-adenosyltransferase (rxn05029_c0), EC 2.5.1.17
   ATP + H+ + Cobinamide <-> Triphosphate + Adenosyl cobinamide  (cytosol)
   Genes: A361_RS15090
   KEGG R07268

9. Adenosyl cobinamide kinase (rxn03536_c0), EC 2.7.1.156
   ATP + Adenosyl cobinamide <-> ADP + H+ + Adenosyl cobinamide phosphate  (cytosol)
   Genes: A361_RS01310
   KEGG R05221

10. adenosylcobyric acid:(R)-1-aminopropan-2-yl phosphate ligase (rxn04384_c0), EC 6.3.1.10
   ATP + (R)-1-Aminopropan-2-yl phosphate + Adenosylcobyric acid <-> ADP + Phosphate + H+ + Adenosyl cobinamide phosphate  (cytosol)
   Genes: A361_RS01300
   KEGG R06529

11. Adenosyl cobinamide phosphate guanyltransferase (rxn03537_c0), EC 2.7.7.62
   GTP + Adenosyl cobinamide phosphate <-> PPi + H+ + Adenosylcobinamide-GDP  (cytosol)
   Genes: A361_RS01310
   KEGG R05222

12. Adenosylcobalamin 5'-phosphate synthase (rxn03538_c0), EC 2.7.8.26
   alpha-Ribazole + Adenosylcobinamide-GDP <-> H+ + GMP + Calomide  (cytosol)
   Genes: A361_RS01320
   KEGG R05223

13. rxn04413 (rxn04413_c0), EC 2.7.1.156
   GTP + Adenosyl cobinamide <-> GDP + H+ + Adenosyl cobinamide phosphate  (cytosol)
   Genes: A361_RS01310
   KEGG R06558

14. adenosylcobinamide amidohydrolase (rxn03541_c0), EC 3.5.1.90
   1-Aminopropan-2-ol + Adenosylcobyric acid <-> H2O + Adenosyl cobinamide  (cytosol)
   Genes: A361_RS01295
   KEGG R05226

15. adenosylcobyric acid:(R)-1-aminopropan-2-ol ligase (ADP-forming) (rxn05054_c0), EC 6.3.1.10
   ATP + 1-Aminopropan-2-ol + Adenosylcobyric acid <-> ADP + Phosphate + H+ + Adenosyl cobinamide  (cytosol)
   Genes: A361_RS01300
   KEGG R07302

16. adenosylcobyric acid synthase (glutamine-hydrolysing) (rxn03540_c0), EC 6.3.5.10
   4 H2O + 4 ATP + 4 L-Glutamine + Adenosyl cobyrinate diamide <-> 4 ADP + 4 Phosphate + 4 L-Glutamate + 4 H+ + Adenosylcobyric acid  (cytosol)
   Genes: A361_RS01315
   KEGG R05225

17. L-Glutamate:tRNA(Glu) ligase (AMP-forming) (rxn06937_c0), EC 6.1.1.17, 6.1.1.24
   ATP + L-Glutamate + tRNA-Glu -> PPi + AMP + H+ + L-Glutamyl-tRNA-Glu  (cytosol)
   Genes: A361_RS00620
   KEGG R05578

18. L-glutamate-semialdehyde: NADP+ oxidoreductase(L-glutamyl-tRNA(Glu)-forming) (rxn06591_c0), EC 1.2.1.70
   NADPH + H+ + L-Glutamyl-tRNA-Glu <-> NADP + L-Glutamate1-semialdehyde + tRNA-Glu  (cytosol)
   Genes: A361_RS21785
   KEGG R04109

19. (S)-4-Amino-5-oxopentanoate 4,5-aminomutase (rxn01629_c0), EC 5.4.3.8
   5-Aminolevulinate <-> L-Glutamate1-semialdehyde  (cytosol)
   Genes: A361_RS21760 and A361_RS06165
   KEGG R02272

20. 5-aminolevulinate hydro-lyase (adding 5-aminolevulinate and cyclizing; porphobilinogen-forming) (rxn00029_c0), EC 4.2.1.24
   2 5-Aminolevulinate -> 2 H2O + H+ + Porphobilinogen  (cytosol)
   Genes: A361_RS21765
   KEGG R00036

21. porphobilinogen:(4-[2-carboxyethyl]-3-[carboxymethyl]pyrrol-2-yl)methyltransferase (hydrolysing) (rxn00060_c0), EC 2.5.1.61, 4.3.1.8
   H2O + 4 Porphobilinogen -> 4 NH3 + Hydroxymethylbilane  (cytosol)
   Genes: A361_RS21775
   KEGG R00084

22. Hydroxymethylbilane hydro-lyase(cyclizing) (rxn02264_c0), EC 4.2.1.75
   Hydroxymethylbilane <-> H2O + UroporphyrinogenIII  (cytosol)
   Genes: A361_RS21770
   KEGG R03165

23. Uroporphyrinogen-III carboxy-lyase (rxn02288_c0), EC 4.1.1.37
   4 H+ + UroporphyrinogenIII <-> 4 CO2 + CoproporphyrinogenIII  (cytosol)
   Genes: A361_RS07045
   KEGG R03197

24. coproporphyrinogen-III:S-adenosyl-L-methionine oxidoreductase(decarboxylating) (rxn04704_c0), EC 1.3.98.3, 1.3.99.22
   2 S-Adenosyl-L-methionine + CoproporphyrinogenIII <-> 2 CO2 + 2 L-Methionine + ProtoporphyrinogenIX + 2 5'-Deoxyadenosine  (cytosol)
   Genes: A361_RS06880
   KEGG R06895

25. Coproporphyrinogen:oxygen oxidoreductase(decarboxylating) (rxn02303_c0), EC 1.3.3.3
   O2 + 2 H+ + CoproporphyrinogenIII <-> 2 H2O + 2 CO2 + ProtoporphyrinogenIX  (cytosol)
   Genes: A361_RS21195
   KEGG R03220

26. Protoporphyrinogen-IX:oxygen oxidoreductase (rxn02304_c0), EC 1.3.3.4
   3 O2 + 2 ProtoporphyrinogenIX <-> 6 H2O + 2 Protoporphyrin  (cytosol)
   Genes: A361_RS07055 and A361_RS05835
   KEGG R03222

27. protoheme ferro-lyase (protoporphyrin-forming) (rxn00224_c0), EC 4.99.1.1
   Protoporphyrin + Fe2+ <-> Heme + 2 H+  (cytosol)
   Genes: A361_RS07050
   KEGG R00310

28. protoheme IX farnesyltransferase (rxn08707_c0), EC 2.5.1.-
   H2O + Heme + Farnesyldiphosphate <-> PPi + H+ + hemeO  (cytosol)
   Genes: A361_RS15955 and A361_RS08955
   KEGG R07411

29. L-threonine-O-3-phosphate carboxy-lyase (rxn04385_c0), EC 4.1.1.81
   H+ + L-Threonine phosphate -> CO2 + (R)-1-Aminopropan-2-yl phosphate  (cytosol)
   Genes: A361_RS01305
   KEGG R06530

30. precorrin-8X methylmutase (rxn04052_c0), EC 5.4.1.2, 5.4.99.60
   2 H+ + Cobalt-precorrin 8 <-> Cobyrinate  (cytosol)
   Genes: A361_RS15140
   KEGG R05814

31. S-Adenosyl-L-methionine:uroporphyrin-III C-methyltransferase (rxn02056_c0), EC 4.99.1.4
   2 H+ + Siroheme <-> Sirohydrochlorin + Fe2+  (cytosol)
   Genes: A361_RS13650
   KEGG R02864

32. sirohydrochlorin cobalt-lyase (rxn04045_c0), EC 4.99.1.3
   Co2+ + Sirohydrochlorin <-> 2 H+ + Cobalt-precorrin 2  (cytosol)
   Genes: A361_RS15065
   KEGG R05807

33. Fe(II):oxygen oxidoreductase (rxn00056_c0), EC 1.16.3.1
   O2 + 4 H+ + 4 Fe2+ <-> 2 H2O + 4 fe3  (cytosol)
   Genes: A361_RS01260 and A361_RS22810
   KEGG R00078

34. Precorrin 8X 11,12-methylmutase (rxn03512_c0), EC 5.4.1.2, 5.4.99.61
   3 H+ + Precorrin 8 <-> Hydrogenobyrinate  (cytosol)
   Genes: A361_RS15140
   KEGG R05177

35. S-Adenosyl-L-methionine:uroporphyrin-III C-methyltransferase (rxn02774_c0), EC 1.3.1.76
   NAD + Precorrin 2 -> NADH + 2 H+ + Sirohydrochlorin  (cytosol)
   KEGG R03947

36. Nicotinate-nucleotide:dimethylbenzimidazole phospho-D-ribosyltransferase (rxn02897_c0), EC 2.4.2.21
   Nicotinate ribonucleotide + Dimethylbenzimidazole -> H+ + Niacin + alpha-Ribazole 5'-phosphate  (cytosol)
   KEGG R04148

37. alpha-ribazole 5-phosphate phosphatase (rxn03150_c0), EC 3.1.3.73
   H2O + alpha-Ribazole 5'-phosphate -> Phosphate + alpha-Ribazole  (cytosol)
   Genes: A361_RS01325
   KEGG R04594

Genes: A361_RS07045, A361_RS15120, A361_RS01300, A361_RS15125, A361_RS21775, A361_RS21770, A361_RS15090, A361_RS00620, A361_RS21765, A361_RS01305, A361_RS01310, A361_RS21760, A361_RS06165, A361_RS01315, A361_RS15140, A361_RS06880, A361_RS15955, A361_RS08955, A361_RS15065, A361_RS01325, A361_RS21195, A361_RS01320, A361_RS07055, A361_RS05835, A361_RS15150, A361_RS03605, A361_RS01295, A361_RS01260, A361_RS22810, A361_RS13650, A361_RS21785, A361_RS07050